Lipopolysaccharide biosynthesis in an organism or community that the file does not name
Subsystem of 1496.3126.PATRIC.KEGGprot.bhi (csbl/cdifficile_diet_interactions), a genome-scale metabolic model of an organism or community that the file does not name. It holds 4 reactions and 4 genes.
The model file names no subsystems; reactions are grouped by the subsystem or pathway that their identifiers have in BiGG, VMH, KEGG or MetaCyc, so a group may be only a fragment of its pathway.
Identifiers like btrh:F543_17070 are KEGG genes, often of other species, which seem to stand in for this genome's matching genes.

1. Endotoxin Synthesis (myristoyl transferase), EC 2.3.1.-
   kdo2-lipid a + ACP <-> Lauroyl-KDO2-lipid IV(A) + Myristoyl-ACP  (cytosol)
   Genes: btrh:F543_17070

2. Udp-2,3-Bis(3-Hydroxytetradecanoyl)Glucosamine:2,3-Bis-(3-Hydroxytetradecanoyl)-Alpha-D-Glucosaminyl-1-Phosphate 2,3-Bis(3-Hydroxytetradecanoyl)-Glucosaminyltransferase, EC 2.4.1.182
   UDP-2,3-bis(3-hydroxytetradecanoyl)glucosamine + Lipid X <-> Lipid A disaccharide + UDP  (cytosol)
   Genes: bacc:BRDCF_p905

3. 3-Deoxy-Manno-Octulosonate-8-Phosphatase, EC 3.1.3.45
   3-Deoxy-D-manno-octulosonate8-phosphate + H2O -> Phosphate + KDO  (cytosol)
   Genes: era:ERE_05920

4. CTP:3-deoxy-D-manno-octulosonate cytidylyltransferase, EC 2.7.7.38
   KDO + CTP -> CMP-KDO + PPi + H+  (cytosol)
   Genes: cmed:FE773_05215